A KEGG organism pathway
Organism: Bifidobacterium bifidum PRL2010 (Prokaryotes > Bacteria > Actinomycetota > Bifidobacterium)
Genes are placed on KEGG's reference pathway by orthology. The organism may not use every step.

Reaction sequence 1:
Step 1: Acetyl-[acyl-carrier protein] + Malonyl-[acyl-carrier protein] => Acetoacetyl-[acp]. Acetyl-[acyl-carrier protein] + Malonyl-[acyl-carrier protein] <=> Acetoacetyl-[acp] + CO2 + Acyl-carrier protein (R04355, EC 2.3.1.-). Catalysed by fatty acid synthase, bacteria type: fas (BBPR_1638).
Step 2: Acetoacetyl-[acp] <=> (3R)-3-Hydroxybutanoyl-[acyl-carrier protein]. (3R)-3-Hydroxybutanoyl-[acyl-carrier protein] + NADP+ <=> Acetoacetyl-[acp] + NADPH + H+ (R04533, EC 1.1.1.100, 2.3.1.-). Catalysed by 3-oxoacyl-[acyl-carrier protein] reductase: BBPR_0231; fatty acid synthase, bacteria type: fas.
Step 3: (3R)-3-Hydroxybutanoyl-[acyl-carrier protein] <=> But-2-enoyl-[acyl-carrier protein]. (3R)-3-Hydroxybutanoyl-[acyl-carrier protein] <=> But-2-enoyl-[acyl-carrier protein] + H2O (R04428, EC 2.3.1.-). Catalysed by fatty acid synthase, bacteria type: fas.
Step 4: But-2-enoyl-[acyl-carrier protein] <=> Butyryl-[acp]. Butyryl-[acp] + NAD+ <=> But-2-enoyl-[acyl-carrier protein] + NADH + H+ (R04429, EC 2.3.1.-). Catalysed by fatty acid synthase, bacteria type: fas.
Step 5: Butyryl-[acp] + Malonyl-[acyl-carrier protein] => 3-Oxohexanoyl-[acp]. Butyryl-[acp] + Malonyl-[acyl-carrier protein] <=> 3-Oxohexanoyl-[acp] + CO2 + Acyl-carrier protein (R04952, EC 2.3.1.-). Catalysed by fatty acid synthase, bacteria type: fas.
Step 6: 3-Oxohexanoyl-[acp] <=> (3R)-3-Hydroxyhexanoyl-[acyl-carrier protein]. (3R)-3-Hydroxyhexanoyl-[acyl-carrier protein] + NADP+ <=> 3-Oxohexanoyl-[acp] + NADPH + H+ (R04953, EC 1.1.1.100, 2.3.1.-). Catalysed by 3-oxoacyl-[acyl-carrier protein] reductase: BBPR_0231; fatty acid synthase, bacteria type: fas.
Step 7: (3R)-3-Hydroxyhexanoyl-[acyl-carrier protein] <=> trans-Hex-2-enoyl-[acp]. (3R)-3-Hydroxyhexanoyl-[acyl-carrier protein] <=> trans-Hex-2-enoyl-[acp] + H2O (R04954, EC 2.3.1.-). Catalysed by fatty acid synthase, bacteria type: fas.
Step 8: trans-Hex-2-enoyl-[acp] <=> Hexanoyl-[acp]. Hexanoyl-[acp] + NAD+ <=> trans-Hex-2-enoyl-[acp] + NADH + H+ (R04955, EC 2.3.1.-). Catalysed by fatty acid synthase, bacteria type: fas.
Step 9: Hexanoyl-[acp] + Malonyl-[acyl-carrier protein] => 3-Oxooctanoyl-[acp]. Hexanoyl-[acp] + Malonyl-[acyl-carrier protein] <=> 3-Oxooctanoyl-[acp] + CO2 + Acyl-carrier protein (R04957, EC 2.3.1.-). Catalysed by fatty acid synthase, bacteria type: fas.
Step 10: 3-Oxooctanoyl-[acp] <=> (3R)-3-Hydroxyoctanoyl-[acyl-carrier protein]. (3R)-3-Hydroxyoctanoyl-[acyl-carrier protein] + NADP+ <=> 3-Oxooctanoyl-[acp] + NADPH + H+ (R04536, EC 1.1.1.100, 2.3.1.-). Catalysed by 3-oxoacyl-[acyl-carrier protein] reductase: BBPR_0231; fatty acid synthase, bacteria type: fas.
Step 11: (3R)-3-Hydroxyoctanoyl-[acyl-carrier protein] <=> trans-Oct-2-enoyl-[acp]. (3R)-3-Hydroxyoctanoyl-[acyl-carrier protein] <=> trans-Oct-2-enoyl-[acp] + H2O (R04537, EC 2.3.1.-). Catalysed by fatty acid synthase, bacteria type: fas.
Step 12: trans-Oct-2-enoyl-[acp] <=> Octanoyl-[acp]. Octanoyl-[acp] + NAD+ <=> trans-Oct-2-enoyl-[acp] + NADH + H+ (R04958, EC 2.3.1.-). Catalysed by fatty acid synthase, bacteria type: fas.
Step 13: Octanoyl-[acp] + Malonyl-[acyl-carrier protein] => 3-Oxodecanoyl-[acp]. Octanoyl-[acp] + Malonyl-[acyl-carrier protein] <=> 3-Oxodecanoyl-[acp] + CO2 + Acyl-carrier protein (R04960, EC 2.3.1.-). Catalysed by fatty acid synthase, bacteria type: fas.
Step 14: 3-Oxodecanoyl-[acp] <=> (3R)-3-Hydroxydecanoyl-[acyl-carrier protein]. (3R)-3-Hydroxydecanoyl-[acyl-carrier protein] + NADP+ <=> 3-Oxodecanoyl-[acp] + NADPH (R04534, EC 1.1.1.100, 2.3.1.-). Catalysed by 3-oxoacyl-[acyl-carrier protein] reductase: BBPR_0231; fatty acid synthase, bacteria type: fas.
Step 15: (3R)-3-Hydroxydecanoyl-[acyl-carrier protein] <=> trans-Dec-2-enoyl-[acp]. (3R)-3-Hydroxydecanoyl-[acyl-carrier protein] <=> trans-Dec-2-enoyl-[acp] + H2O (R04535, EC 2.3.1.-). Catalysed by fatty acid synthase, bacteria type: fas.
Step 16: trans-Dec-2-enoyl-[acp] <=> Decanoyl-[acp]. Decanoyl-[acp] + NAD+ <=> trans-Dec-2-enoyl-[acp] + NADH + H+ (R04961, EC 2.3.1.-). Catalysed by fatty acid synthase, bacteria type: fas.
Step 17: Decanoyl-[acp] + Malonyl-[acyl-carrier protein] => 3-Oxododecanoyl-[acp]. Decanoyl-[acp] + Malonyl-[acyl-carrier protein] <=> 3-Oxododecanoyl-[acp] + CO2 + Acyl-carrier protein (R04963, EC 2.3.1.-). Catalysed by fatty acid synthase, bacteria type: fas.
Step 18: 3-Oxododecanoyl-[acp] <=> (3R)-3-Hydroxydodecanoyl-[acyl-carrier protein]. (3R)-3-Hydroxydodecanoyl-[acyl-carrier protein] + NADP+ <=> 3-Oxododecanoyl-[acp] + NADPH + H+ (R04964, EC 1.1.1.100, 2.3.1.-). Catalysed by 3-oxoacyl-[acyl-carrier protein] reductase: BBPR_0231; fatty acid synthase, bacteria type: fas.
Step 19: (3R)-3-Hydroxydodecanoyl-[acyl-carrier protein] <=> trans-Dodec-2-enoyl-[acp]. (3R)-3-Hydroxydodecanoyl-[acyl-carrier protein] <=> trans-Dodec-2-enoyl-[acp] + H2O (R04965, EC 2.3.1.-). Catalysed by fatty acid synthase, bacteria type: fas.
Step 20: trans-Dodec-2-enoyl-[acp] <=> Dodecanoyl-[acyl-carrier protein]. Dodecanoyl-[acyl-carrier protein] + NAD+ <=> trans-Dodec-2-enoyl-[acp] + NADH + H+ (R04724, EC 2.3.1.-). Catalysed by fatty acid synthase, bacteria type: fas.
Step 21: Dodecanoyl-[acyl-carrier protein] + Malonyl-[acyl-carrier protein] => 3-Oxotetradecanoyl-[acp]. Dodecanoyl-[acyl-carrier protein] + Malonyl-[acyl-carrier protein] <=> 3-Oxotetradecanoyl-[acp] + CO2 + Acyl-carrier protein (R04726, EC 2.3.1.-). Catalysed by fatty acid synthase, bacteria type: fas.
Step 22: 3-Oxotetradecanoyl-[acp] <=> (3R)-3-Hydroxytetradecanoyl-[acyl-carrier protein]. (3R)-3-Hydroxytetradecanoyl-[acyl-carrier protein] + NADP+ <=> 3-Oxotetradecanoyl-[acp] + NADPH + H+ (R04566, EC 1.1.1.100, 2.3.1.-). Catalysed by 3-oxoacyl-[acyl-carrier protein] reductase: BBPR_0231; fatty acid synthase, bacteria type: fas.
Step 23: (3R)-3-Hydroxytetradecanoyl-[acyl-carrier protein] <=> trans-Tetradec-2-enoyl-[acp]. (3R)-3-Hydroxytetradecanoyl-[acyl-carrier protein] <=> trans-Tetradec-2-enoyl-[acp] + H2O (R04568, EC 2.3.1.-). Catalysed by fatty acid synthase, bacteria type: fas.
Step 24: trans-Tetradec-2-enoyl-[acp] <=> Tetradecanoyl-[acp]. Tetradecanoyl-[acp] + NAD+ <=> trans-Tetradec-2-enoyl-[acp] + NADH + H+ (R04966, EC 2.3.1.-). Catalysed by fatty acid synthase, bacteria type: fas.
Step 25: Tetradecanoyl-[acp] + Malonyl-[acyl-carrier protein] => 3-Oxohexadecanoyl-[acp]. Tetradecanoyl-[acp] + Malonyl-[acyl-carrier protein] <=> 3-Oxohexadecanoyl-[acp] + CO2 + Acyl-carrier protein (R04968, EC 2.3.1.-). Catalysed by fatty acid synthase, bacteria type: fas.
Step 26: 3-Oxohexadecanoyl-[acp] <=> (3R)-3-Hydroxypalmitoyl-[acyl-carrier protein]. (3R)-3-Hydroxypalmitoyl-[acyl-carrier protein] + NADP+ <=> 3-Oxohexadecanoyl-[acp] + NADPH + H+ (R04543, EC 1.1.1.100, 2.3.1.-). Catalysed by 3-oxoacyl-[acyl-carrier protein] reductase: BBPR_0231; fatty acid synthase, bacteria type: fas.
Step 27: (3R)-3-Hydroxypalmitoyl-[acyl-carrier protein] <=> trans-Hexadec-2-enoyl-[acp]. (3R)-3-Hydroxypalmitoyl-[acyl-carrier protein] <=> trans-Hexadec-2-enoyl-[acp] + H2O (R04544, EC 2.3.1.-). Catalysed by fatty acid synthase, bacteria type: fas.
Step 28: trans-Hexadec-2-enoyl-[acp] <=> Hexadecanoyl-[acp]. Hexadecanoyl-[acp] + NAD+ <=> trans-Hexadec-2-enoyl-[acp] + NADH + H+ (R04969, EC 2.3.1.-). Catalysed by fatty acid synthase, bacteria type: fas.

Reaction sequence 2:
Step 1: Acetyl-CoA <=> Malonyl-CoA. ATP + Acetyl-CoA + HCO3- <=> ADP + Orthophosphate + Malonyl-CoA (R00742, EC 6.4.1.2). Catalysed by acetyl-CoA/propionyl-CoA/long-chain acyl-CoA carboxylase, biotin carboxylase, biotin carboxyl carrier protein: accC (BBPR_1640).
Step 2: Malonyl-CoA => Malonyl-[acyl-carrier protein]. Malonyl-CoA + Acyl-carrier protein <=> CoA + Malonyl-[acyl-carrier protein] (R01626, EC 2.3.1.-). Catalysed by fatty acid synthase, bacteria type: fas.
Step 3: From the substrate of step 1: Acetyl-CoA => Acetyl-[acyl-carrier protein]. Acetyl-CoA + Acyl-carrier protein <=> CoA + Acetyl-[acyl-carrier protein] (R01624, EC 2.3.1.-). Catalysed by fatty acid synthase, bacteria type: fas.
Step 4: Acetyl-[acyl-carrier protein] + Malonyl-[acyl-carrier protein] => Acetoacetyl-[acp]. Reaction R04355 (fas), as in step 1 of reaction sequence 1.

Further reactions:
  Hexadecanoic acid => Palmitoyl-CoA. ATP + Hexadecanoic acid + CoA <=> AMP + Palmitoyl-CoA + Diphosphate (R01280, EC 6.2.1.3). Catalysed by long-chain-fatty-acid---CoA ligase: fadD (BBPR_0297), BBPR_0374, fadD (BBPR_0826), fadD3 (BBPR_1070), fadD1 (BBPR_1075).
  3-Oxoacyl-[acyl-carrier protein] <=> (3R)-3-Hydroxyacyl-[acyl-carrier protein]. (3R)-3-Hydroxyacyl-[acyl-carrier protein] + NADP+ <=> 3-Oxoacyl-[acyl-carrier protein] + NADPH + H+ (R02767, EC 1.1.1.100). Catalysed by 3-oxoacyl-[acyl-carrier protein] reductase: BBPR_0231.
  Hexadecanoyl-[acp] + Malonyl-[acyl-carrier protein] => 3-Oxostearoyl-[acp]. Hexadecanoyl-[acp] + Malonyl-[acyl-carrier protein] <=> 3-Oxostearoyl-[acp] + Acyl-carrier protein + CO2 (R07762, EC 2.3.1.-). Catalysed by fatty acid synthase, bacteria type: fas.
  3-Oxostearoyl-[acp] <=> (3R)-3-Hydroxyoctadecanoyl-[acyl-carrier protein]. 3-Oxostearoyl-[acp] + NADPH + H+ <=> (3R)-3-Hydroxyoctadecanoyl-[acyl-carrier protein] + NADP+ (R07763, EC 1.1.1.100, 2.3.1.-). Catalysed by 3-oxoacyl-[acyl-carrier protein] reductase: BBPR_0231; fatty acid synthase, bacteria type: fas.
  (3R)-3-Hydroxyoctadecanoyl-[acyl-carrier protein] <=> (2E)-Octadecenoyl-[acp]. (3R)-3-Hydroxyoctadecanoyl-[acyl-carrier protein] <=> (2E)-Octadecenoyl-[acp] + H2O (R07764, EC 2.3.1.-). Catalysed by fatty acid synthase, bacteria type: fas.
  (2E)-Octadecenoyl-[acp] <=> Octadecanoyl-[acyl-carrier protein]. (2E)-Octadecenoyl-[acp] + NADH + H+ <=> Octadecanoyl-[acyl-carrier protein] + NAD+ (R07765, EC 2.3.1.-). Catalysed by fatty acid synthase, bacteria type: fas.
  Hexadecanoyl-[acp] => Palmitoyl-CoA. Hexadecanoyl-[acp] + CoA <=> Palmitoyl-CoA + Acyl-carrier protein (R10700, EC 2.3.1.-). Catalysed by fatty acid synthase, bacteria type: fas.
  Long-chain fatty acid => Long-chain acyl-CoA. ATP + Long-chain fatty acid + CoA <=> AMP + Diphosphate + Long-chain acyl-CoA (R00390, EC 6.2.1.3). Catalysed by long-chain-fatty-acid---CoA ligase: fadD, BBPR_0374, fadD3, fadD1.
  Malonyl-CoA + Acetyl-CoA => Long-chain acyl-CoA. Acetyl-CoA + n Malonyl-CoA + n NADPH + n NADH + 2n H+ <=> Long-chain acyl-CoA + n CoA + n CO2 + n NADP+ + n NAD+ + n H2O (R12328, EC 2.3.1.-). Catalysed by fatty acid synthase, bacteria type: fas.

This pathway is Fatty acid biosynthesis - Bifidobacterium bifidum PRL2010.
KEGG pathway bbp00061
Class: Metabolism > Lipid metabolism

Modules complete in this genome:
  beta-Oxidation, acyl-CoA synthesis (M00086)
  Fatty acid biosynthesis, elongation (M00083)
